Propanoate metabolism in an organism or community that the file does not name
Subsystem of 364 (emmaatlls/git_repository_emma), a genome-scale metabolic model of an organism or community that the file does not name. It holds 4 reactions and 2 genes.
The model file names no subsystems; reactions are grouped by the subsystem or pathway that their identifiers have in BiGG, VMH, KEGG or MetaCyc, so a group may be only a fragment of its pathway.

- ATP + Propionate (n-C3:0) <-> Propionyladenylate + Diphosphate in the cytosol. APAT_1, encoded by POLKBP_03357.
- CoA + Propionyladenylate <-> AMP + Propanoyl-CoA in the cytosol. PACPT_1, encoded by POLKBP_03357.
- FAD + Propanoyl-CoA <-> FADH2 + Propenoyl-CoA in the cytosol. PPNDH2, encoded by POLKBP_03754.
- CoA + (S)-Methylmalonate semialdehyde + NAD+ -> CO2 + NADH + Propanoyl-CoA in the cytosol. (S)-Methylmalonate semialdehyde:NAD+ oxidoreductase (CoA-propanoylating) (EC 1.2.1.27), encoded by POLKBP_03754. Rhea 31047, 31048; KEGG R00935; MetaNetX MNXR101666.

Genes: POLKBP_03357, POLKBP_03754